A KEGG organism pathway
Organism: Microbacterium paraoxydans (Prokaryotes > Bacteria > Actinomycetota > Microbacterium)
Genes are placed on KEGG's reference pathway by orthology. The organism may not use every step.

Reaction sequence 1
1) alpha-D-Glucose => alpha-D-Glucose 6-phosphate. ATP + alpha-D-Glucose <=> ADP + alpha-D-Glucose 6-phosphate (R01786, EC 2.7.1.2). Catalysed by glucokinase: IZR02_15380; glucokinase: IZR02_00765, IZR02_01455, IZR02_04405, IZR02_07190, IZR02_16285. Alternatively: Polyphosphate + alpha-D-Glucose <=> Polyphosphate + alpha-D-Glucose 6-phosphate (R02189, EC 2.7.1.63). Catalysed by polyphosphate glucokinase: IZR02_08915.
2) alpha-D-Glucose 6-phosphate => D-Glucose 1-phosphate. D-Glucose 1-phosphate <=> alpha-D-Glucose 6-phosphate (R00959, EC 5.4.2.2). Catalysed by phosphoglucomutase: IZR02_14485.
3) D-Glucose 1-phosphate => UDP-glucose. UTP + D-Glucose 1-phosphate <=> Diphosphate + UDP-glucose (R00289, EC 2.7.7.9). Catalysed by UTP--glucose-1-phosphate uridylyltransferase: galU (IZR02_12010).

Reaction sequence 2
1) D-Glucose 1-phosphate => dTDP-glucose. dTTP + D-Glucose 1-phosphate <=> Diphosphate + dTDP-glucose (R02328, EC 2.7.7.24). Catalysed by glucose-1-phosphate thymidylyltransferase: rfbA (IZR02_05825).
2) dTDP-glucose => dTDP-4-oxo-6-deoxy-D-glucose. dTDP-glucose <=> dTDP-4-oxo-6-deoxy-D-glucose + H2O (R06513, EC 4.2.1.46). Catalysed by dTDP-glucose 4,6-dehydratase: rfbB (IZR02_05820).
3) dTDP-4-oxo-6-deoxy-D-glucose <=> dTDP-4-dehydro-beta-L-rhamnose (R06514, EC 5.1.3.13). Catalysed by dTDP-4-dehydrorhamnose 3,5-epimerase/reductase: IZR02_05815.
4) dTDP-4-dehydro-beta-L-rhamnose => dTDP-L-rhamnose. dTDP-L-rhamnose + NADP+ <=> dTDP-4-dehydro-beta-L-rhamnose + NADPH + H+ (R02777, EC 1.1.1.133). Catalysed by dTDP-4-dehydrorhamnose 3,5-epimerase/reductase: IZR02_05815.

Reaction sequence 3
1) D-Fructose 6-phosphate <=> D-Mannose 6-phosphate. D-Mannose 6-phosphate <=> D-Fructose 6-phosphate (R00772, EC 5.3.1.8). Catalysed by mannose-6-phosphate isomerase: manA (IZR02_05915).
2) D-Mannose 6-phosphate <=> D-Mannose 1-phosphate (R01818, EC 5.4.2.8). Catalysed by phosphomannomutase: IZR02_11395.
3) D-Mannose 1-phosphate => GDP-mannose. GTP + D-Mannose 1-phosphate <=> Diphosphate + GDP-mannose (R00885, EC 2.7.7.13). Catalysed by mannose-1-phosphate guanylyltransferase: IZR02_11490.

Reaction sequence 4
1) alpha-D-Galactose => alpha-D-Galactose 1-phosphate. ATP + alpha-D-Galactose <=> ADP + alpha-D-Galactose 1-phosphate (R01092, EC 2.7.1.6). Catalysed by galactokinase: galK (IZR02_14565).
2) alpha-D-Galactose 1-phosphate => UDP-alpha-D-galactose. UDP-glucose + alpha-D-Galactose 1-phosphate <=> D-Glucose 1-phosphate + UDP-alpha-D-galactose (R00955, EC 2.7.7.12). Catalysed by UDPglucose--hexose-1-phosphate uridylyltransferase: galT (IZR02_14560).

Reaction sequence 5
1) UDP-glucose <=> UDP-alpha-D-galactose (R00291, EC 5.1.3.2). Catalysed by UDP-glucose 4-epimerase: galE (IZR02_05900), galE (IZR02_14570).
2) UDP-alpha-D-galactose <=> UDP-alpha-D-galactofuranose (R00505, EC 5.4.99.9). Catalysed by UDP-galactopyranose mutase: glf (IZR02_05870).

Reaction sequence 6 (genes listed for only part of it)
1) D-Fructose 6-phosphate => D-Glucosamine 6-phosphate. Reaction R00768. No gene is listed for this step.
2) D-Glucosamine 6-phosphate => alpha-D-Glucosamine 1-phosphate. alpha-D-Glucosamine 1-phosphate <=> D-Glucosamine 6-phosphate (R02060, EC 5.4.2.10). Catalysed by phosphoglucosamine mutase: IZR02_03795.
3) alpha-D-Glucosamine 1-phosphate => N-Acetyl-alpha-D-glucosamine 1-phosphate. Acetyl-CoA + alpha-D-Glucosamine 1-phosphate <=> CoA + N-Acetyl-alpha-D-glucosamine 1-phosphate (R05332, EC 2.3.1.157). Catalysed by bifunctional UDP-N-acetylglucosamine pyrophosphorylase / glucosamine-1-phosphate N-acetyltransferase: glmU (IZR02_11610).
4) N-Acetyl-alpha-D-glucosamine 1-phosphate => UDP-N-acetyl-alpha-D-glucosamine. UTP + N-Acetyl-alpha-D-glucosamine 1-phosphate <=> Diphosphate + UDP-N-acetyl-alpha-D-glucosamine (R00416, EC 2.7.7.23). Catalysed by bifunctional UDP-N-acetylglucosamine pyrophosphorylase / glucosamine-1-phosphate N-acetyltransferase: glmU.
5) UDP-N-acetyl-alpha-D-glucosamine => UDP-N-acetyl-3-(1-carboxyvinyl)-D-glucosamine. Phosphoenolpyruvate + UDP-N-acetyl-alpha-D-glucosamine <=> UDP-N-acetyl-3-(1-carboxyvinyl)-D-glucosamine + Orthophosphate (R00660, EC 2.5.1.7). Catalysed by UDP-N-acetylglucosamine 1-carboxyvinyltransferase: murA (IZR02_07375).
6) UDP-N-acetyl-3-(1-carboxyvinyl)-D-glucosamine => UDP-N-acetylmuramate. UDP-N-acetylmuramate + NAD+ <=> UDP-N-acetyl-3-(1-carboxyvinyl)-D-glucosamine + NADH + H+ (R03191, EC 1.3.1.98). Catalysed by UDP-N-acetylmuramate dehydrogenase: IZR02_12940. Alternatively: UDP-N-acetylmuramate + NADP+ <=> UDP-N-acetyl-3-(1-carboxyvinyl)-D-glucosamine + NADPH + H+ (R03192, EC 1.3.1.98). Catalysed by UDP-N-acetylmuramate dehydrogenase: IZR02_12940.

Further reactions
- 1,6-Anhydro-N-acetyl-beta-muramate => N-Acetylmuramic acid 6-phosphate. ATP + 1,6-Anhydro-N-acetyl-beta-muramate + H2O <=> ADP + N-Acetylmuramic acid 6-phosphate (R12755, EC 2.7.1.170). Catalysed by anhydro-N-acetylmuramic acid kinase: IZR02_15340.
- UDP-glucose => UDP-glucuronate. UDP-glucose + H2O + 2 NAD+ <=> UDP-glucuronate + 2 NADH + 2 H+ (R00286, EC 1.1.1.22). Catalysed by UDPglucose 6-dehydrogenase: IZR02_05810, IZR02_06845.
- D-Glucose 1-phosphate => ADP-glucose. ATP + D-Glucose 1-phosphate <=> Diphosphate + ADP-glucose (R00948, EC 2.7.7.27). Catalysed by glucose-1-phosphate adenylyltransferase: IZR02_09175.
- alpha-D-Glucose 6-phosphate <=> D-Fructose 6-phosphate (R13199, EC 5.3.1.9). Catalysed by glucose-6-phosphate isomerase: IZR02_09320.
- UDP-L-arabinose <=> UDP-L-arabinofuranose (R09009, EC 5.4.99.9). Catalysed by UDP-galactopyranose mutase: glf.
- D-Fructose => D-Fructose 6-phosphate. ATP + D-Fructose <=> ADP + D-Fructose 6-phosphate (R00760, EC 2.7.1.4). Catalysed by fructokinase: IZR02_03645.

This pathway is Biosynthesis of nucleotide sugars - Microbacterium paraoxydans.
KEGG pathway mpao01250
Class: Pathway map

Modules complete in this genome
- UDP-Glc biosynthesis, Glc => UDP-Glc (M00549)
- UDP-Gal biosynthesis, Gal => UDP-Gal (M00554)
- dTDP-L-Rha biosynthesis, Glc-1P => dTDP-L-Rha (M00793)
- UDP-Galf biosynthesis, UDP-Glc => UDP-Galf (M01004)
- GDP-Man biosynthesis, Fru-6P => GDP-Man (M01000)
